# Cardiolipin Biosynthesis CL(i-13:0/i-19:0/a-21:0/a-17:0) (SMP0059254, PW060193)

Organism: Homo sapiens
Category: Disease

## Summary
Cardiolipin (CL) is an important component of the inner mitochondrial membrane where it constitutes about 20% of the total lipid composition. It is essential for the optimal function of numerous enzymes that are involved in mitochondrial energy metabolism. (Wikipedia) Cardiolipin biosynthesis occurs mainly in the mitochondria, but there also exists an alternative synthesis route for CDP-diacylglycerol that takes place in the endoplasmic reticulum. This second route may supplement this pathway. All membrane-localized enzymes are coloured dark green in the image. First, dihydroxyacetone phosphate (or glycerone phosphate) from glycolysis is used by the cytosolic enzyme glycerol-3-phosphate dehydrogenase [NAD(+)] to synthesize sn-glycerol 3-phosphate. Second, the mitochondrial outer membrane enzyme glycerol-3-phosphate acyltransferase esterifies an acyl-group to the sn-1 position of sn-glycerol 3-phosphate to form 1-acyl-sn-glycerol 3-phosphate (lysophosphatidic acid or LPA). Third, the enzyme 1-acyl-sn-glycerol-3-phosphate acyltransferase converts LPA into phosphatidic acid (PA or 1,2-diacyl-sn-glycerol 3-phosphate) by esterifying an acyl-group to the sn-2 position of the glycerol backbone. PA is then transferred to the inner mitochondrial membrane to continue cardiolipin synthesis. Fourth, magnesium-dependent phosphatidate cytidylyltransferase catalyzes the conversion of PA into CDP-diacylglycerol. Fifth, CDP-diacylglycerol--glycerol-3-phosphate 3-phosphatidyltransferase synthesizes phosphatidylglycerophosphate (PGP). Sixth, phosphatidylglycerophosphatase and protein-tyrosine phosphatase dephosphorylates PGP to form phosphatidylglycerol (PG). Last, cardiolipin synthase catalyzes the synthesis of cardiolipin by transferring a phosphatidyl group from a second CDP-diacylglycerol to PG. It requires a divalent metal cation cofactor. Newly synthesized cardiolipins undergo remodeling, a process carried out by the enzyme tafazzin. A mutated tafazzin gene disrupts this post-synthetic remodeling and causes Barth syndrome (BTHS), an X-linked human disease (PMID: 16973164). BTHS patients seem to lack acyl specificity and consequently, many potential cardiolipin species can exist (PMID: 16226238).

## Proteins
Phosphatidate cytidylyltransferase 2 (CDS2, O95674); Cardiolipin synthase (CRLS1, Q9UJA2); CDP-diacylglycerol--glycerol-3-phosphate 3-phosphatidyltransferase, mitochondrial (PGS1, Q32NB8); Glycerol-3-phosphate acyltransferase 1, mitochondrial (GPAM, Q9HCL2); Glycerol-3-phosphate dehydrogenase [NAD(+)], cytoplasmic (GPD1, P21695); Phosphatidylglycerophosphatase and protein-tyrosine phosphatase 1 (PTPMT1, Q8WUK0); 1-acyl-sn-glycerol-3-phosphate acyltransferase epsilon (AGPAT5, Q9NUQ2)

## Metabolites
CDP-DG(a-21:0/a-17:0); CDP-DG(i-13:0/i-19:0); CL(i-13:0/i-19:0/a-21:0/a-17:0); Coenzyme A; Cytidine monophosphate; Cytidine triphosphate; Dihydroxyacetone phosphate; Glycerol 3-phosphate; Hydrogen Ion; Isononadecanoyl-CoA; Isotridecanoyl-CoA; LPA(i-13:0/0:0); NAD; NADH; PA(i-13:0/i-19:0); PG(i-13:0/i-19:0); PGP(i-13:0/i-19:0); Phosphate; Pyrophosphate; Water

## Reactions and transport
1. NADH + Dihydroxyacetone phosphate + Hydrogen Ion => NAD + Glycerol 3-phosphate; catalysed by Glycerol-3-phosphate dehydrogenase [NAD(+)], cytoplasmic (GPD1)
2. Isotridecanoyl-CoA + Glycerol 3-phosphate => Coenzyme A + LPA(i-13:0/0:0); catalysed by Glycerol-3-phosphate acyltransferase 1, mitochondrial (GPAM)
3. LPA(i-13:0/0:0) + Isononadecanoyl-CoA => Coenzyme A + PA(i-13:0/i-19:0); catalysed by 1-acyl-sn-glycerol-3-phosphate acyltransferase epsilon (AGPAT5)
4. Cytidine triphosphate + PA(i-13:0/i-19:0) => CDP-DG(i-13:0/i-19:0) + Pyrophosphate; catalysed by Phosphatidate cytidylyltransferase 2 (CDS2); EC 2.7.7.41
5. CDP-DG(i-13:0/i-19:0) + Glycerol 3-phosphate => PGP(i-13:0/i-19:0) + Cytidine monophosphate; catalysed by CDP-diacylglycerol--glycerol-3-phosphate 3-phosphatidyltransferase, mitochondrial (PGS1); EC 2.7.8.5
6. PGP(i-13:0/i-19:0) + Water => PG(i-13:0/i-19:0) + Phosphate; catalysed by Phosphatidylglycerophosphatase and protein-tyrosine phosphatase 1 (PTPMT1)
7. CDP-DG(a-21:0/a-17:0) + PG(i-13:0/i-19:0) => Cytidine monophosphate + CL(i-13:0/i-19:0/a-21:0/a-17:0); catalysed by Cardiolipin synthase (CRLS1)

## Linked pathways
Glycolysis via Dihydroxyacetone phosphate

## References
PMID 16678169, PMID 21173190, PMID 22409430, PMID 18238778, PMID 16460752, PMID 24549054, PMID 7772607, PMID 14702039, PMID 17974005